Model Exported from COBRA Toolbox (emilpaulitz/PCM): Glucosinolate biosynthesis
Organism: an organism or community that the file does not name
6 reactions and 1 gene.

1. L-Leucine:2-oxoglutarate aminotransferase, EC 2.6.1.42
   alpha-Ketoglutarate, 2-Oxoglutarate + L-Leucine + 0.0860859 prot_G00666 => Glutamate + 4-Methyl-2-oxopentanoate  (chloroplast)
   Genes: ATws_4_3G45020

2. L-Leucine:2-oxoglutarate aminotransferase (reversible), EC 2.6.1.42
   Glutamate + 4-Methyl-2-oxopentanoate + 0.148806 prot_G00666 => alpha-Ketoglutarate, 2-Oxoglutarate + L-Leucine  (chloroplast)
   Genes: ATws_4_3G45020

3. L-Valine:2-oxoglutarate aminotransferase, EC 2.6.1.42
   alpha-Ketoglutarate, 2-Oxoglutarate + L-Valine + 0.0846861 prot_G00666 => Glutamate + 3-Methyl-2-oxobutanoate  (chloroplast)
   Genes: ATws_4_3G45020

4. L-Valine:2-oxoglutarate aminotransferase (reversible), EC 2.6.1.42
   Glutamate + 3-Methyl-2-oxobutanoate + 0.0598643 prot_G00666 => alpha-Ketoglutarate, 2-Oxoglutarate + L-Valine  (chloroplast)
   Genes: ATws_4_3G45020

5. L-Isoleucine:2-oxoglutarate aminotransferase, EC 2.6.1.42
   alpha-Ketoglutarate, 2-Oxoglutarate + H+, proton + L-Isoleucine + 0.0598643 prot_G00666 => Glutamate + (S)-3-Methyl-2-oxopentanoic acid  (chloroplast)
   Genes: ATws_4_3G45020

6. L-Isoleucine:2-oxoglutarate aminotransferase (reversible), EC 2.6.1.42
   Glutamate + (S)-3-Methyl-2-oxopentanoic acid + 0.0598643 prot_G00666 => alpha-Ketoglutarate, 2-Oxoglutarate + H+, proton + L-Isoleucine  (chloroplast)
   Genes: ATws_4_3G45020